output_orthofinder_from_IAI1 (PaulineGHG/aucomana): L-homoserine biosynthesis
Organism: an organism or community that the file does not name
3 reactions and 4 genes.

1. aspartate-semialdehyde dehydrogenase, NAD(P)-binding
   NADP+ + L-aspartate 4-semialdehyde + phosphate <-> L-aspartyl-4-phosphate + NADPH + H+  (cytosol)
   Genes: CP000802_1_3635

2. fused aspartokinase I; homoserine dehydrogenase I
   L-aspartate + ATP -> L-aspartyl-4-phosphate + ADP  (cytosol)
   Genes: (CP000802_1_4173) or (CP000802_1_0003) or (CP000802_1_4263)

3. fused aspartokinase I; homoserine dehydrogenase I
   L-aspartate 4-semialdehyde + NAD(P)H + H+ -> L-homoserine + NAD(P)+  (cytosol)
   Genes: (CP000802_1_4173) or (CP000802_1_0003)

Genes: CP000802_1_3635, CP000802_1_4173, CP000802_1_0003, CP000802_1_4263